One subsystem of Pseudomonas aeruginosa UCBPP-PA14 (sidrho/Capstone-modeling), a genome-scale metabolic model of Pseudomonas aeruginosa UCBPP-PA14: 14 reactions and 13 genes.

1. 2-dehydropantoate 2-reductase, EC 1.1.1.169
   NADP + Pantoate ⇌ NADPH + H+ + 2-Dehydropantoate  (default)
   Genes: apbA [PA14_57160]
   Rhea 16233, 16234; KEGG R02472; MetaNetX MNXR1788

2. 3-methyl-2-oxobutanoate hydroxymethyltransferase, EC 2.1.2.11
   H2O + 3-Methyl-2-oxobutanoate + 5-10-Methylenetetrahydrofolate ⇌ Tetrahydrofolate + 2-Dehydropantoate  (default)
   Genes: panB [PA14_62580]
   Rhea 11824, 11825; KEGG R01226; MetaNetX MNXR3626

3. acetohydroxy acid isomeroreductase, EC 1.1.1.86
   NADPH + H+ + ALCTT ⇌ NADP + 2,3-Dihydroxy-isovalerate  (default)
   Genes: ilvC [PA14_62130]
   KEGG R03051

4. dihydroxy-acid dehydratase (2,3-dihydroxy-3-methylbutanoate), EC 4.2.1.9
   2,3-Dihydroxy-isovalerate → H2O + 3-Methyl-2-oxobutanoate  (default)
   Genes: ilvD [PA14_04630]
   KEGG R01209

5. acetolactate synthase (Also catalyzes ACHBS), EC 2.2.1.6
   CO2 + ALCTT ⇌ 2 Pyruvate + H+  (default)
   Genes: ilvH [PA14_62150] and ilvI [PA14_62160]
   KEGG R00006
   Note: *JAB 01/28/14 - MetaCyc indicates this reaction is reversible, reaction written backwards (usually pyruvate geq ALCTT)

6. dihydroxy-acid dehydratase (2,3-dihydroxy-3-methylpentanoate), EC 4.2.1.9
   2,3-Dihydroxy-3-methylvalerate → H2O + (R)-2-Oxo-3-methylpentanoate  (default)
   Genes: ilvD [PA14_04630]

7. DHPM1, EC 3.5.2.2
   H2O + Hydrouracil → H+ + 3-Ureidopropanoate  (default)
   Genes: dhT [PA14_05770]
   Rhea 16121, 16122; KEGG R02269; MetaNetX MNXR1580

8. acyl-carrier protein synthase, EC 2.7.8.7
   CoA + apo-ACP ⇌ Adenosine 3-5-bisphosphate + ACP  (default)
   Genes: pcpS [PA14_49340]
   KEGG R01625

9. Pantothenate synthase, EC 6.3.2.1
   ATP + beta-Alanine + Pantoate → PPi + AMP + PAN + H+  (default)
   Genes: panC [PA14_62590]
   Rhea 10912, 10913; KEGG R02473; MetaNetX MNXR4088

10. Pantothenate kinase, EC 2.7.1.33
   ATP + PAN ⇌ ADP + 4-phosphopantothenate  (default)
   Genes: PA14_08630
   Rhea 16373, 16374; KEGG R03018; MetaNetX MNXR4362
   Note: *JAB 12/08/14 - bad PAO1 model annotation corrected, correct PA14 gene added

11. phosphopantothenate-cysteine ligase, EC 6.3.2.5
   CTP + L-Cysteine + 4-phosphopantothenate → PPi + CMP + (R)-4'-Phosphopantothenoyl-L-cysteine + H+  (default)
   Genes: coaC [PA14_70240]
   Rhea 19397, 19398; KEGG R04231; MetaNetX MNXR4400

12. Phosphopantothenoylcysteine decarboxylase, EC 4.1.1.36
   H+ + (R)-4'-Phosphopantothenoyl-L-cysteine → CO2 + Phosphopantetheine  (default)
   Genes: coaC [PA14_70240]
   Rhea 16793, 16794; KEGG R03269; MetaNetX MNXR4382

13. Pantetheine-phosphate adenylyltransferase, EC 2.7.7.3
   ATP + Phosphopantetheine ⇌ PPi + Dephospho-CoA  (default)
   Genes: coaD [PA14_04760]
   Rhea 19801, 19802; KEGG R03035; MetaNetX MNXR4514

14. Dephospho-CoA kinase, EC 2.7.1.24
   ATP + Dephospho-CoA → ADP + CoA + H+  (default)
   Genes: coaE [PA14_58780]
   Rhea 18245, 18246; KEGG R00130; MetaNetX MNXR1772

Genes: apbA, ilvC, ilvH, ilvI, ilvD, coaD, dhT, PA14_08630, pcpS, coaE, panB, panC, coaC

Subsystem: Pantothenate and CoA biosynthesis